A KEGG organism pathway
Organism: Pedobacter sp. PACM 27299 (Prokaryotes > Bacteria > Bacteroidota > Pedobacter)
Genes are placed on KEGG's reference pathway by orthology. The organism may not use every step.

Reaction sequence 1:
1) Chorismate => Anthranilate. Chorismate + Ammonia <=> Anthranilate + Pyruvate + H2O (R00985, EC 4.1.3.27). Catalysed by anthranilate synthase component I: AQ505_01115; anthranilate synthase component II: AQ505_01120. Alternatively: Chorismate + L-Glutamine <=> Anthranilate + Pyruvate + L-Glutamate (R00986, EC 4.1.3.27). Catalysed by anthranilate synthase component I: AQ505_01115; anthranilate synthase component II: AQ505_01120.
2) Anthranilate <=> N-(5-Phospho-D-ribosyl)anthranilate. N-(5-Phospho-D-ribosyl)anthranilate + Diphosphate <=> Anthranilate + 5-Phospho-alpha-D-ribose 1-diphosphate (R01073, EC 2.4.2.18). Catalysed by anthranilate phosphoribosyltransferase: AQ505_06190.
3) N-(5-Phospho-D-ribosyl)anthranilate <=> 1-(2-Carboxyphenylamino)-1-deoxy-D-ribulose 5-phosphate (R03509, EC 5.3.1.24). Catalysed by phosphoribosylanthranilate isomerase: AQ505_06195.
4) 1-(2-Carboxyphenylamino)-1-deoxy-D-ribulose 5-phosphate <=> Indoleglycerol phosphate. 1-(2-Carboxyphenylamino)-1-deoxy-D-ribulose 5-phosphate <=> Indoleglycerol phosphate + CO2 + H2O (R03508, EC 4.1.1.48). Catalysed by indole-3-glycerol phosphate synthase: AQ505_01125.
5) Indoleglycerol phosphate <=> L-Tryptophan. L-Serine + Indoleglycerol phosphate <=> L-Tryptophan + D-Glyceraldehyde 3-phosphate + H2O (R02722, EC 4.2.1.20). Catalysed by tryptophan synthase alpha chain: AQ505_06205; tryptophan synthase beta chain: AQ505_06200.

Reaction sequence 2 (genes listed for only part of it):
1) Phosphoenolpyruvate + D-Erythrose 4-phosphate => 2-Dehydro-3-deoxy-D-arabino-heptonate 7-phosphate. Reaction R01826. No gene is listed for this step.
2) 2-Dehydro-3-deoxy-D-arabino-heptonate 7-phosphate => 3-Dehydroquinate. 2-Dehydro-3-deoxy-D-arabino-heptonate 7-phosphate <=> 3-Dehydroquinate + Orthophosphate (R03083, EC 4.2.3.4). Catalysed by 3-dehydroquinate synthase: AQ505_20350.
3) 3-Dehydroquinate <=> 3-Dehydroshikimate. 3-Dehydroquinate <=> 3-Dehydroshikimate + H2O (R03084, EC 4.2.1.10). Catalysed by 3-dehydroquinate dehydratase II: AQ505_14095.
4) 3-Dehydroshikimate <=> Shikimate. Reaction R02413. No gene is listed for this step.
5) Shikimate => Shikimate 3-phosphate. ATP + Shikimate <=> ADP + Shikimate 3-phosphate (R02412, EC 2.7.1.71). Catalysed by shikimate kinase: AQ505_03255.
6) Shikimate 3-phosphate <=> 5-O-(1-Carboxyvinyl)-3-phosphoshikimate. Phosphoenolpyruvate + Shikimate 3-phosphate <=> Orthophosphate + 5-O-(1-Carboxyvinyl)-3-phosphoshikimate (R03460, EC 2.5.1.19). Catalysed by 3-phosphoshikimate 1-carboxyvinyltransferase: AQ505_20365.
7) 5-O-(1-Carboxyvinyl)-3-phosphoshikimate => Chorismate. 5-O-(1-Carboxyvinyl)-3-phosphoshikimate <=> Chorismate + Orthophosphate (R01714, EC 4.2.3.5). Catalysed by chorismate synthase: AQ505_20370.

Reaction sequence 3:
1) Chorismate <=> Prephenate (R01715, EC 5.4.99.5). Catalysed by chorismate mutase: AQ505_20360.
2) Prephenate => Phenylpyruvate. Prephenate <=> Phenylpyruvate + H2O + CO2 (R01373, EC 4.2.1.51). Catalysed by prephenate dehydratase: AQ505_20355.
3) Phenylpyruvate <=> L-Phenylalanine. L-Phenylalanine + 2-Oxoglutarate <=> Phenylpyruvate + L-Glutamate (R00694, EC 2.6.1.1, 2.6.1.9). Catalysed by aspartate aminotransferase: AQ505_00950, AQ505_20385, AQ505_07610; histidinol-phosphate aminotransferase: AQ505_05360.

Reaction sequence 4:
1) Chorismate <=> Prephenate. Reaction R01715 (AQ505_20360), as in step 1 of reaction sequence 3.
2) Prephenate <=> 3-(4-Hydroxyphenyl)pyruvate. Prephenate + NADP+ <=> 3-(4-Hydroxyphenyl)pyruvate + CO2 + NADPH + H+ (R01730, EC 1.3.1.13). Catalysed by prephenate dehydrogenase (NADP+): AQ505_14455.
3) 3-(4-Hydroxyphenyl)pyruvate <=> L-Tyrosine. L-Tyrosine + 2-Oxoglutarate <=> 3-(4-Hydroxyphenyl)pyruvate + L-Glutamate (R00734, EC 2.6.1.1, 2.6.1.9). Catalysed by aspartate aminotransferase: AQ505_00950, AQ505_20385, AQ505_07610; histidinol-phosphate aminotransferase: AQ505_05360.

Further reactions:
- L-Arogenate => L-Phenylalanine. L-Arogenate <=> L-Phenylalanine + H2O + CO2 (R00691, EC 4.2.1.51). Catalysed by prephenate dehydratase: AQ505_20355.
- Indoleglycerol phosphate <=> Indole. Indoleglycerol phosphate <=> Indole + D-Glyceraldehyde 3-phosphate (R02340, EC 4.2.1.20). Catalysed by tryptophan synthase alpha chain: AQ505_06205; tryptophan synthase beta chain: AQ505_06200.
- Indole => L-Tryptophan. L-Serine + Indole <=> L-Tryptophan + H2O (R00674, EC 4.2.1.20). Catalysed by tryptophan synthase alpha chain: AQ505_06205; tryptophan synthase beta chain: AQ505_06200.
- L-Phenylalanine => L-Tyrosine. Tetrahydrobiopterin + L-Phenylalanine + Oxygen <=> Dihydrobiopterin + L-Tyrosine + H2O (R01795, EC 1.14.16.1). Catalysed by phenylalanine-4-hydroxylase: AQ505_04990.

This pathway is Phenylalanine, tyrosine and tryptophan biosynthesis - Pedobacter sp. PACM 27299.
KEGG pathway pep00400
Class: Metabolism > Amino acid metabolism

Modules complete in this genome:
- Tryptophan biosynthesis, chorismate => tryptophan (M00023)
